AGORA2 Bacillus mycoides VDM022: Alanine and aspartate metabolism
Organism: Bacillus mycoides VDM022
15 reactions and 34 genes.

1. L-alanine dehydrogenase, EC 1.4.1.1
   L-alanine + H2O + NAD+ → H+ + NADH + Ammonium + Pyruvate  (cytosol)
   Genes: 1053247.3.957.peg or 1053247.3.5092.peg or 1053247.3.6209.peg

2. ala-L[c]:3-oxopropanoate aminotransferase, EC 2.6.1.18
   2-methyl-3-oxopropanoate + L-alanine ⇌ (S)-3-aminoisobutyric acid + Pyruvate  (cytosol)
   Genes: WP_002185948.1 or WP_002184645.1

3. Alanine Racemase, EC 5.1.1.1
   L-alanine ⇌ D-alanine  (cytosol)
   Genes: 1053247.3.3534.peg or 1053247.3.5644.peg

4. D-alanine--D-alanine ligase (EC 6.3.2.4)
   2 D-alanine + ATP → ADP + D-Alanyl-D-alanine + H+ + phosphate  (cytosol)

5. D-Amino acid dehydrogenase, EC 1.4.99.1
   D-alanine + FAD + H2O → FADH2 + Ammonium + Pyruvate  (cytosol)
   Genes: IKM_RS14415

6. D-Aspartate:2-oxoglutarate aminotransferase
   4-hydroxy-2-oxoglutarate(2-) + D-aspartate ⇌ erythro-4-hydroxy-L-glutamate(1-) + Oxaloacetate  (cytosol)
   Genes: WP_002184645.1 or WP_002185948.1

7. Aspartate Transaminase, EC 2.6.1.1
   2-Oxoglutarate + L-aspartate ⇌ L-glutamate + Oxaloacetate  (cytosol)
   Genes: 1053247.3.1842.peg or 1053247.3.2546.peg or 1053247.3.2889.peg or 1053247.3.2940.peg or 1053247.3.3009.peg or 1053247.3.3020.peg or 1053247.3.3615.peg or 1053247.3.3979.peg or 1053247.3.672.peg or 1053247.3.677.peg

8. D-Aspartate Oxidase
   D-aspartate + H2O + O2 → Hydrogen peroxide + Ammonium + Oxaloacetate  (cytosol)
   Genes: WP_002185649.1

9. N-Acetyl-L-Aspartate Amidohydrolase, EC 3.5.1.15
   N-acetyl-L-aspartate(2-) + H2O → Acetate + L-aspartate  (cytosol)
   Genes: IKM_RS16235

10. Argininosuccinate Synthase, EC 6.3.4.5
   L-aspartate + ATP + L-citrulline → AMP + N(omega)-(L-Arginino)succinate + H+ + Diphosphate  (cytosol)
   Genes: 1053247.3.949_23.peg

11. Argininosuccinate Lyase, EC 4.3.2.1
   N(omega)-(L-Arginino)succinate ⇌ L-arginine + Fumarate  (cytosol)
   Genes: 1053247.3.2041_26.peg or 1053247.3.4829_25.peg or 1053247.3.950_26.peg

12. Asparagine Synthase (Glutamine-Hydrolysing), EC 6.3.5.4
   L-aspartate + ATP + L-glutamine + H2O → AMP + L-asparagine + L-glutamate + H+ + Diphosphate  (cytosol)
   Genes: 1053247.3.300_11.peg or 1053247.3.3383_11.peg or 1053247.3.3839_11.peg or 1053247.3.4383_11.peg

13. L-Asparagine Amidohydrolase / Cyanoamino Acid Metabolism / Nitrogen Metabolism Ec:3.5.1.1 Ec:3.5.1.38
   L-asparagine + H2O → L-aspartate + Ammonium  (cytosol)
   Genes: 1053247.3.4033_15.peg

14. asparagine synthetase, EC 6.3.1.1
   L-aspartate + ATP + Ammonium → AMP + L-asparagine + H+ + Diphosphate  (cytosol)
   Genes: 1053247.3.3785.peg

15. L-aspartase, EC 4.3.1.1
   L-aspartate → Fumarate + Ammonium  (cytosol)
   Genes: WP_002012229.1 or WP_002029742.1 or IKM_RS24700 or IKM_RS18255

Genes: 1053247.3.957.peg, 1053247.3.5092.peg, 1053247.3.6209.peg, 1053247.3.3534.peg, 1053247.3.5644.peg, 1053247.3.2041_26.peg, 1053247.3.4829_25.peg, 1053247.3.950_26.peg, 1053247.3.949_23.peg, 1053247.3.300_11.peg, 1053247.3.3383_11.peg, 1053247.3.3839_11.peg, 1053247.3.4383_11.peg, 1053247.3.3785.peg, WP_002012229.1, WP_002029742.1, IKM_RS24700, IKM_RS18255, 1053247.3.1842.peg, 1053247.3.2546.peg, 1053247.3.2889.peg, 1053247.3.2940.peg, 1053247.3.3009.peg, 1053247.3.3020.peg, 1053247.3.3615.peg, 1053247.3.3979.peg, 1053247.3.672.peg, 1053247.3.677.peg, IKM_RS14415, WP_002184645.1, WP_002185948.1, WP_002185649.1, IKM_RS16235, 1053247.3.4033_15.peg